Mergem of CHO translated to metanetx (mergem v1.1.0) (natJimenez/eukaryo_methods): propanoyl-CoA degradation II
Organism: an organism or community that the file does not name
5 reactions and 8 genes.

1. RXN-6383
   3-hydroxypropanoyl-CoA <-> acryloyl-CoA + H2O  (cytosol)

2. 3-hydroxypropanoyl-CoA hydrolase
   3-hydroxypropanoyl-CoA + H2O -> H+ + 3-hydroxypropanoate + CoA  (cytosol)
   Genes: gp_EGW__ONE____FOUR____FOUR____EIGHT____ONE______FOUR____SIX______ONE__

3. 3-HYDROXYPROPIONATE-DEHYDROGENASE-RXN
   3-hydroxypropanoate + NAD+ <-> 3-oxopropanoate + NADH + H+  (cytosol)

4. malonate semialdehyde dehydrogenase
   3-oxopropanoate + CoA + NAD+ -> acetyl-CoA + CO2 + NADH  (cytosol)
   Genes: gp_EGW__ZERO____ONE____SIX____FIVE____THREE______FOUR____SIX______ONE__

5. propionyl-CoA oxidase
   propanoyl-CoA + dioxygen -> acryloyl-CoA + hydrogen peroxide  (cytosol)
   Genes: gp_EGW__ZERO____ZERO____EIGHT____TWO____THREE______FOUR____SIX______ONE__ or gp_EGW__ZERO____FOUR____SIX____SEVEN____THREE______FOUR____SIX______ONE__ or gp_EGW__ONE____ONE____TWO____ZERO____TWO______FOUR____SIX______ONE__ or gp_EGV__NINE____ONE____FIVE____NINE____NINE______FOUR____SIX______ONE__ or gp_EGW__ZERO____ZERO____EIGHT____TWO____EIGHT______FOUR____SIX______ONE__ or gp_EGW__ZERO____FOUR____NINE____SIX____FOUR______FOUR____SIX______ONE__

Genes: gp_EGW__ZERO____ONE____SIX____FIVE____THREE______FOUR____SIX______ONE__, gp_EGW__ONE____FOUR____FOUR____EIGHT____ONE______FOUR____SIX______ONE__, gp_EGW__ZERO____ZERO____EIGHT____TWO____THREE______FOUR____SIX______ONE__, gp_EGW__ZERO____FOUR____SIX____SEVEN____THREE______FOUR____SIX______ONE__, gp_EGW__ONE____ONE____TWO____ZERO____TWO______FOUR____SIX______ONE__, gp_EGV__NINE____ONE____FIVE____NINE____NINE______FOUR____SIX______ONE__, gp_EGW__ZERO____ZERO____EIGHT____TWO____EIGHT______FOUR____SIX______ONE__, gp_EGW__ZERO____FOUR____NINE____SIX____FOUR______FOUR____SIX______ONE__